AGORA 1.03 Acinetobacter radioresistens NIPH 2130: Ubiquinone and other terpenoid-quinone biosynthesis
Organism: Acinetobacter radioresistens NIPH 2130
19 reactions and 17 genes.

1. oxidoreductase
   2-Octaprenyl-3-methyl-6-methoxy-1,4-benzoquinone + NADPH + O2 -> H2O + NADP+ + 2-Octaprenyl-3-methyl-5-hydroxy-6-methoxy-1,4-benzoquinone  (cytosol)
   Genes: g.31202.CDS.811 or g.31202.CDS.1965

2. 3-demethylubiquinone-9 3-o-methyltransferase
   S-Adenosyl-L-methionine + 2-Octaprenyl-3-methyl-5-hydroxy-6-methoxy-1,4-benzoquinone <-> S-Adenosyl-L-homocysteine + Ubiquinone-8  (cytosol)
   Genes: g.31202.CDS.1133

3. S-adenosylmethione:2-demthylmenaquinole methyltransferase (menaquinone 8), EC 2.1.1.163
   2-Demethylmenaquinol 8 + S-Adenosyl-L-methionine -> S-Adenosyl-L-homocysteine + H+ + Menaquinol 8  (cytosol)
   Genes: 1217674.3.peg.1325

4. Chorismate pyruvate lyase, EC 4.1.3.40
   chorismate -> 4-hydroxybenzoate + pyruvate  (cytosol)
   Genes: 1217674.3.peg.619

5. Hydroxybenzoate octaprenyltransferase, EC 2.5.1.39
   4-hydroxybenzoate + all-trans-Octaprenyl diphosphate -> 3-Octaprenyl-4-hydroxybenzoate + Diphosphate  (cytosol)
   Genes: 1217674.3.peg.618

6. Octaprenyl-hydroxybenzoate decarboxylase, EC 4.1.1.98
   3-Octaprenyl-4-hydroxybenzoate + H+ -> 2-Octaprenylphenol + CO2  (cytosol)
   Genes: 1217674.3.peg.1322

7. R04987
   2-Octaprenylphenol + H+ + NADPH + O2 -> 2-Octaprenyl-6-hydroxyphenol + H2O + NADP+  (cytosol)
   Genes: g.31202.CDS.1367 or g.31202.CDS.1371

8. 2-octaprenyl-6-hydroxyphenol methylase, EC 2.1.1.222
   2-Octaprenyl-6-hydroxyphenol + S-Adenosyl-L-methionine -> 2-Octaprenyl-6-methoxyphenol + S-Adenosyl-L-homocysteine + H+  (cytosol)
   Genes: 1217674.3.peg.1551

9. 2-octaprenyl-6-methoxyphenol hydroxylase
   2-Octaprenyl-6-methoxyphenol + O2 -> 2-Octaprenyl-6-methoxy-1,4-benzoquinone + H2O  (cytosol)
   Genes: g.31202.CDS.2308

10. 2-octaprenyl-6-methoxyphenol hydroxylase (anaerobic)
   2-Octaprenyl-6-methoxyphenol + 2 ATP + 3 H2O + NAD+ -> 2-Octaprenyl-6-methoxy-1,4-benzoquinol + 2 ADP + 3 H+ + NADH + 2 phosphate  (cytosol)

11. 2-Octaprenyl-6-methoxy-benzoquinol methylase, EC 2.1.1.201
   2-Octaprenyl-6-methoxy-1,4-benzoquinol + S-Adenosyl-L-methionine -> 2-Octaprenyl-3-methyl-6-methoxy- 1,4-benzoquinol + S-Adenosyl-L-homocysteine + H+  (cytosol)
   Genes: 1217674.3.peg.1325

12. 2-Octaprenyl-3-methyl-6-methoxy-1,4-benzoquinol hydroxylase
   2-Octaprenyl-3-methyl-6-methoxy- 1,4-benzoquinol + 0.5 O2 -> 2-Octaprenyl-3-methyl-5-hydroxy-6-methoxy-1,4-benzoquinol  (cytosol)
   Genes: 1217674.3.peg.427

13. 3-Dimethylubiquinonol 3-methyltransferase, EC 2.1.1.64
   2-Octaprenyl-3-methyl-5-hydroxy-6-methoxy-1,4-benzoquinol + S-Adenosyl-L-methionine -> S-Adenosyl-L-homocysteine + H+ + Ubiquinol-8  (cytosol)
   Genes: 1217674.3.peg.1551

14. 2-Octaprenyl-3-methyl-6-methoxy-1,4-benzoquinol hydroxylase (anaerobic)
   2-Octaprenyl-3-methyl-6-methoxy- 1,4-benzoquinol + 2 ATP + 3 H2O + NAD+ -> 2-Octaprenyl-3-methyl-5-hydroxy-6-methoxy-1,4-benzoquinol + 2 ADP + 3 H+ + NADH + 2 phosphate  (cytosol)

15. 2-Octaprenylphenol hydroxylase
   2-Octaprenylphenol + 0.5 O2 -> 2-Octaprenyl-6-hydroxyphenol  (cytosol)
   Genes: 1217674.3.peg.1327

16. 2-Octaprenylphenol hydroxylase (anaerobic)
   2-Octaprenylphenol + 2 ATP + 3 H2O + NAD+ -> 2-Octaprenyl-6-hydroxyphenol + 2 ADP + 3 H+ + NADH + 2 phosphate  (cytosol)

17. 1,4-dihydroxy-2-naphthoyl-CoA synthase
   H+ + O-Succinylbenzoyl-CoA -> 1,4-Dihydroxy-2-naphthoyl-CoA + H2O  (cytosol)
   Genes: 1217674.3.peg.2721

18. naphthoate synthase, EC 4.1.3.36
   O-Succinylbenzoyl-CoA -> CoA + 1,4-Dihydroxy-2-naphthoate  (cytosol)
   Genes: g.31202.CDS.2215 or g.31202.CDS.1863

19. O-succinylbenzoate-CoA synthase, EC 4.2.1.113
   2-Succinyl-6-hydroxy-2,4-cyclohexadiene-1-carboxylate -> H2O + o-Succinylbenzoate  (cytosol)
   Genes: g.31202.CDS.2234

Genes: g.31202.CDS.811, g.31202.CDS.1965, g.31202.CDS.2308, 1217674.3.peg.1325, 1217674.3.peg.619, 1217674.3.peg.2721, 1217674.3.peg.1551, g.31202.CDS.1133, 1217674.3.peg.618, g.31202.CDS.1367, g.31202.CDS.1371, g.31202.CDS.2215, g.31202.CDS.1863, 1217674.3.peg.427, 1217674.3.peg.1322, 1217674.3.peg.1327, g.31202.CDS.2234